# Histidine metabolism - Mycolicibacterium gilvum Spyr1
KEGG pathway msp00340
Organism: Mycolicibacterium gilvum Spyr1 (Prokaryotes > Bacteria > Actinomycetota > Mycolicibacterium)
Derived from the reference map by orthology, which does not show that the pathway is active here.
Class: Metabolism > Amino acid metabolism

## Histidine biosynthesis, PRPP => histidine (module M00026, complete in this genome)
1) 5-Phospho-alpha-D-ribose 1-diphosphate <=> 1-(5-Phospho-D-ribosyl)-ATP. 1-(5-Phospho-D-ribosyl)-ATP + Diphosphate <=> ATP + 5-Phospho-alpha-D-ribose 1-diphosphate (R01071, EC 2.4.2.17). Catalysed by ATP phosphoribosyltransferase: Mspyr1_23720.
2) 1-(5-Phospho-D-ribosyl)-ATP => Phosphoribosyl-AMP. 1-(5-Phospho-D-ribosyl)-ATP + H2O <=> Phosphoribosyl-AMP + Diphosphate (R04035, EC 3.6.1.31). Catalysed by phosphoribosyl-ATP pyrophosphohydrolase: Mspyr1_23710.
3) Phosphoribosyl-AMP => 5-(5-Phospho-D-ribosylaminoformimino)-1-(5-phosphoribosyl)-imidazole-4-carboxamide. Phosphoribosyl-AMP + H2O <=> 5-(5-Phospho-D-ribosylaminoformimino)-1-(5-phosphoribosyl)-imidazole-4-carboxamide (R04037, EC 3.5.4.19). Catalysed by phosphoribosyl-AMP cyclohydrolase: Mspyr1_29490.
4) 5-(5-Phospho-D-ribosylaminoformimino)-1-(5-phosphoribosyl)-imidazole-4-carboxamide <=> N-(5'-Phospho-D-1'-ribulosylformimino)-5-amino-1-(5''-phospho-D-ribosyl)-4-imidazolecarboxamide (R04640, EC 5.3.1.16). Catalysed by phosphoribosyl isomerase A: Mspyr1_29520.
5) N-(5'-Phospho-D-1'-ribulosylformimino)-5-amino-1-(5''-phospho-D-ribosyl)-4-imidazolecarboxamide => D-erythro-1-(Imidazol-4-yl)glycerol 3-phosphate. N-(5'-Phospho-D-1'-ribulosylformimino)-5-amino-1-(5''-phospho-D-ribosyl)-4-imidazolecarboxamide + L-Glutamine <=> D-erythro-1-(Imidazol-4-yl)glycerol 3-phosphate + 1-(5'-Phosphoribosyl)-5-amino-4-imidazolecarboxamide + L-Glutamate (R04558, EC 4.3.2.10). Catalysed by imidazole glycerol-phosphate synthase subunit HisF: Mspyr1_29500; imidazole glycerol-phosphate synthase subunit HisH: Mspyr1_29530.
6) D-erythro-1-(Imidazol-4-yl)glycerol 3-phosphate => 3-(Imidazol-4-yl)-2-oxopropyl phosphate. D-erythro-1-(Imidazol-4-yl)glycerol 3-phosphate <=> 3-(Imidazol-4-yl)-2-oxopropyl phosphate + H2O (R03457, EC 4.2.1.19). Catalysed by imidazoleglycerol-phosphate dehydratase: Mspyr1_29540.
7) 3-(Imidazol-4-yl)-2-oxopropyl phosphate <=> L-Histidinol phosphate. L-Histidinol phosphate + 2-Oxoglutarate <=> 3-(Imidazol-4-yl)-2-oxopropyl phosphate + L-Glutamate (R03243, EC 2.6.1.9). Catalysed by histidinol-phosphate aminotransferase: Mspyr1_49890, Mspyr1_29550.
8) L-Histidinol phosphate => L-Histidinol. L-Histidinol phosphate + H2O <=> L-Histidinol + Orthophosphate (R03013, EC 3.1.3.15). Catalysed by histidinol-phosphatase: Mspyr1_38530.
9) L-Histidinol => L-Histidinal. L-Histidinol + NAD+ <=> L-Histidinal + NADH + H+ (R03012, EC 1.1.1.23). Catalysed by histidinol dehydrogenase: Mspyr1_29560.
10) L-Histidinal => L-Histidine. L-Histidinal + H2O + NAD+ <=> L-Histidine + NADH + H+ (R01163, EC 1.1.1.23). Catalysed by histidinol dehydrogenase: Mspyr1_29560.

## Ergothioneine biosynthesis, bacteria, histidine => ergothioneine (module M01062, complete in this genome)
1) L-Glutamate + L-Cysteine => gamma-L-Glutamyl-L-cysteine. ATP + L-Glutamate + L-Cysteine <=> ADP + Orthophosphate + gamma-L-Glutamyl-L-cysteine (R00894, EC 6.3.2.2). Catalysed by glutamate---cysteine ligase: Mspyr1_48640.
2) New starting compound: L-Histidine => Hercynine. L-Histidine + 3 S-Adenosyl-L-methionine + H+ <=> Hercynine + 3 S-Adenosyl-L-homocysteine (R01169, EC 2.1.1.44). Catalysed by L-histidine Nalpha-methyltransferase: Mspyr1_48610.
3) gamma-L-Glutamyl-L-cysteine + Hercynine => gamma-L-Glutamyl-S-(hercyn-2-yl)-L-cysteine S-oxide. Hercynine + gamma-L-Glutamyl-L-cysteine + Oxygen <=> gamma-L-Glutamyl-S-(hercyn-2-yl)-L-cysteine S-oxide + H2O (R11013, EC 1.14.99.50). Catalysed by gamma-glutamyl hercynylcysteine S-oxide synthase: Mspyr1_48630.
4) gamma-L-Glutamyl-S-(hercyn-2-yl)-L-cysteine S-oxide => S-(Hercyn-2-yl)-L-cysteine S-oxide. gamma-L-Glutamyl-S-(hercyn-2-yl)-L-cysteine S-oxide + H2O <=> S-(Hercyn-2-yl)-L-cysteine S-oxide + L-Glutamate (R11021, EC 3.5.1.118). Catalysed by gamma-glutamyl hercynylcysteine S-oxide hydrolase: Mspyr1_48620.
5) S-(Hercyn-2-yl)-L-cysteine S-oxide => Ergothioneine. S-(Hercyn-2-yl)-L-cysteine S-oxide + Reduced acceptor <=> Ergothioneine + Pyruvate + Ammonia + Acceptor (R11023, EC 4.4.1.36). Catalysed by hercynylcysteine S-oxide lyase: Mspyr1_48600.

## Further reactions
Imidazole-4-acetaldehyde => Imidazole-4-acetate. Imidazole-4-acetaldehyde + NAD+ + H2O <=> Imidazole-4-acetate + NADH + H+ (R04065, EC 1.2.1.3). Catalysed by aldehyde dehydrogenase (NAD+): Mspyr1_00900, Mspyr1_09860, Mspyr1_11810, Mspyr1_34620, Mspyr1_34940, Mspyr1_03260, Mspyr1_36850, Mspyr1_19290.
N-Methylhistamine => Methylimidazole acetaldehyde. N-Methylhistamine + H2O + Oxygen <=> Methylimidazole acetaldehyde + Ammonia + Hydrogen peroxide (R04674, EC 1.4.3.4). Catalysed by monoamine oxidase: Mspyr1_49510.

## Modules complete in this genome
Histidine biosynthesis, PRPP => histidine (M00026)
Ergothioneine biosynthesis, bacteria, histidine => ergothioneine (M01062)
